# De Novo Triacylglycerol Biosynthesis TG(i-22:0/21:0/a-25:0) (SMP0148949)

Organism: Mus musculus
Category: Metabolite Pathway / Metabolic

## Summary
A triglyceride (TG, triacylglycerol, TAG, or triacylglyceride) is an ester derived from glycerol and three fatty acids. Triglycerides are the main constituents of body fat in humans and other animals, as well as vegetable fat. They are also present in the blood to enable the bidirectional transference of adipose fat and blood glucose from the liver, and are a major component of human skin oils. (Wikipedia) De novo biosynthesis of triglycerides is also known as the phosphatidic acid pathway, and it is mainly associated with the liver and adipose tissue. All membrane-localized enzymes are coloured dark green in the image. First, dihydroxyacetone phosphate (or glycerone phosphate) from glycolysis is used by the cytosolic enzyme glycerol-3-phosphate dehydrogenase [NAD(+)] to synthesize sn-glycerol 3-phosphate. Second, the mitochondrial outer membrane enzyme glycerol-3-phosphate acyltransferase esterifies an acyl-group to the sn-1 position of sn-glycerol 3-phosphate to form 1-acyl-sn-glycerol 3-phosphate (lysophosphatidic acid or LPA). The next three steps are localized to the endoplasmic reticulum membrane. The enzyme 1-acyl-sn-glycerol-3-phosphate acyltransferase converts LPA into phosphatidic acid (1,2-diacyl-sn-glycerol 3-phosphate) by esterifying an acyl-group to the sn-2 position of the glycerol backbone. Next, magnesium-dependent phosphatidate phosphatase catalyzes the conversion of phosphatidic acid into diacylglycerol. Last, the enzyme diacylglycerol O-acyltransferase synthesizes triacylglycerol from diacylglycerol and a fatty acyl-CoA.

## Proteins
Glycerol-3-phosphate dehydrogenase [NAD(+)], cytoplasmic (Gpd1, P13707)

## Metabolites
Anteisopentacosanoyl-CoA; Coenzyme A; DG(i-22:0/21:0/0:0); Dihydroxyacetone phosphate; Glycerol 3-phosphate; Heneicosanoyl-CoA; Hydrogen Ion; Isodocosanoyl-CoA; LysoPA(i-22:0/0:0); NAD; NADH; PA(i-22:0/21:0); Phosphate; TG(i-22:0/21:0/a-25:0); Water

## Reactions among these elements
1. Dihydroxyacetone phosphate + NADH => Glycerol 3-phosphate + NAD; catalysed by Glycerol-3-phosphate dehydrogenase [NAD(+)], cytoplasmic (Gpd1)
2. Isodocosanoyl-CoA + Glycerol 3-phosphate => Coenzyme A + LysoPA(i-22:0/0:0); catalysed by Glycerol-3-phosphate acyltransferase (Gpam)
3. LysoPA(i-22:0/0:0) + Heneicosanoyl-CoA => Coenzyme A + PA(i-22:0/21:0); catalysed by 1-Acyl-sn-glycerol-3-phosphate acyltransferase
4. PA(i-22:0/21:0) + Water => DG(i-22:0/21:0/0:0) + Phosphate; catalysed by Phosphatidate phosphatase
5. DG(i-22:0/21:0/0:0) + Anteisopentacosanoyl-CoA => TG(i-22:0/21:0/a-25:0) + Coenzyme A; catalysed by Diacylglycerol O-acyltransferase

## References
PMID 3027100, PMID 3755721, PMID 3015943, PMID 1721057, PMID 16682971, PMID 16141072, PMID 9299423, PMID 14656967, PMID 15367102, PMID 11792863, PMID 11138012, PMID 9789033